One subsystem of Path2Models BMID000000142540, a genome-scale metabolic model of Mycobacterium tuberculosis str. Beijing/NITR203: 1 reaction and 1 gene.
The model assigns no subsystems; reactions are grouped by the KEGG pathway of their KEGG reaction, so a group may be only a fragment of its pathway. Arrows are two-way because the pipeline did not curate directions.

1. ATP:D-glucose 6-phosphotransferase, EC 2.7.1.1, 2.7.1.2
   H(+) + beta-D-glucose 6-phosphate(2-) + ADP <-> ATP + D-glucopyranose  (intracellular)
   Genes: J112_03485
   KEGG R00299

Subsystem: Butirosin and neomycin biosynthesis